Methane metabolism - Mycobacterium tuberculosis variant africanum
KEGG pathway maf00680
Organism: Mycobacterium tuberculosis variant africanum (Prokaryotes > Bacteria > Actinomycetota > Mycobacterium)
Projected from a reference pathway through KEGG orthologs, so not all of it need apply to this organism.
Class: Metabolism > Energy metabolism

[Serine biosynthesis, glycerate-3P => serine (module M00020, complete in this genome)]
(1) 3-Phospho-D-glycerate => 3-Phosphonooxypyruvate. 3-Phospho-D-glycerate + NAD+ <=> 3-Phosphonooxypyruvate + NADH + H+ (R01513, EC 1.1.1.95). Catalysed by D-3-phosphoglycerate dehydrogenase / 2-oxoglutarate reductase: serA2 (MAF_07380), serA1 (MAF_30010).
(2) 3-Phosphonooxypyruvate => O-Phospho-L-serine. O-Phospho-L-serine + 2-Oxoglutarate <=> 3-Phosphonooxypyruvate + L-Glutamate (R04173, EC 2.6.1.52). Catalysed by phosphoserine aminotransferase: serC (MAF_08930).
(3) O-Phospho-L-serine => L-Serine. O-Phospho-L-serine + H2O <=> L-Serine + Orthophosphate (R00582, EC 3.1.3.3). Catalysed by phosphoserine phosphatase: serB2 (MAF_30490).

[F420 biosynthesis, archaea (module M00378, partly present)]
(1) 5-Amino-6-(1-D-ribitylamino)uracil => 5-Amino-5-(4-hydroxybenzyl)-6-(D-ribitylimino)-5,6-dihydrouracil. 5-Amino-6-(1-D-ribitylamino)uracil + L-Tyrosine + S-Adenosyl-L-methionine <=> 5-Amino-5-(4-hydroxybenzyl)-6-(D-ribitylimino)-5,6-dihydrouracil + Iminoglycine + L-Methionine + 5'-Deoxyadenosine (R12161, EC 2.5.1.147). Catalysed by FO synthase: fbiC (MAF_11920).
(2) 5-Amino-5-(4-hydroxybenzyl)-6-(D-ribitylimino)-5,6-dihydrouracil => 7,8-Didemethyl-8-hydroxy-5-deazariboflavin. 5-Amino-5-(4-hydroxybenzyl)-6-(D-ribitylimino)-5,6-dihydrouracil + S-Adenosyl-L-methionine <=> 7,8-Didemethyl-8-hydroxy-5-deazariboflavin + Ammonia + L-Methionine + 5'-Deoxyadenosine (R12162, EC 4.3.1.32). Catalysed by FO synthase: fbiC.
(3) New starting compound: (2S)-2-Phospholactate => (2S)-Lactyl-2-diphospho-5'-guanosine. (2S)-2-Phospholactate + GTP <=> (2S)-Lactyl-2-diphospho-5'-guanosine + Diphosphate (R09397, EC 2.7.7.68). Catalysed by 2-phospho-L-lactate/phosphoenolpyruvate guanylyltransferase: MAF_29880.
(4) (2S)-Lactyl-2-diphospho-5'-guanosine + 7,8-Didemethyl-8-hydroxy-5-deazariboflavin => Coenzyme F420-0. 7,8-Didemethyl-8-hydroxy-5-deazariboflavin + (2S)-Lactyl-2-diphospho-5'-guanosine <=> Coenzyme F420-0 + GMP (R09398, EC 2.7.8.28). Catalysed by LPPG:FO 2-phospho-L-lactate transferase: fbiA (MAF_32720).
(5) Coenzyme F420-0 => Coenzyme F420-1. Coenzyme F420-0 + GTP + L-Glutamate <=> Coenzyme F420-1 + GDP + Orthophosphate (R09399, EC 6.3.2.31). Catalysed by dehydro coenzyme F420 reductase / coenzyme F420-0:L-glutamate ligase / coenzyme F420-1:gamma-L-glutamate ligase: fbiB (MAF_32730).
(6) Coenzyme F420-1 => Coenzyme F420. Coenzyme F420-1 + GTP + L-Glutamate <=> Coenzyme F420 + GDP + Orthophosphate (R09400, EC 6.3.2.34). Catalysed by dehydro coenzyme F420 reductase / coenzyme F420-0:L-glutamate ligase / coenzyme F420-1:gamma-L-glutamate ligase: fbiB.

[Formaldehyde assimilation, ribulose monophosphate pathway (module M00345, partly present)]
(1) D-Ribulose 5-phosphate + Formaldehyde => D-arabino-Hex-3-ulose 6-phosphate. Reaction R05338. No gene is listed for this step.
(2) D-arabino-Hex-3-ulose 6-phosphate => D-Fructose 6-phosphate. Reaction R05339. No gene is listed for this step.
(3) D-Fructose 6-phosphate => D-Fructose 1,6-bisphosphate. ATP + D-Fructose 6-phosphate <=> ADP + D-Fructose 1,6-bisphosphate (R00756, EC 2.7.1.11). Catalysed by 6-phosphofructokinase 2: pfkB (MAF_20440); ATP-dependent phosphofructokinase / diphosphate-dependent phosphofructokinase: pfkA (MAF_30160).
(4) D-Fructose 1,6-bisphosphate <=> D-Glyceraldehyde 3-phosphate. D-Fructose 1,6-bisphosphate <=> Glycerone phosphate + D-Glyceraldehyde 3-phosphate (R01068, EC 4.1.2.13). Catalysed by fructose-bisphosphate aldolase, class II: fba (MAF_03650).

[Further reactions]
Glycine => L-Serine. 5,10-Methylenetetrahydrofolate + Glycine + H2O <=> Tetrahydrofolate + L-Serine (R00945, EC 2.1.2.1). Catalysed by glycine hydroxymethyltransferase: glyA2 (MAF_00700), glyA1 (MAF_11080).
2-Phospho-D-glycerate <=> Phosphoenolpyruvate. 2-Phospho-D-glycerate <=> Phosphoenolpyruvate + H2O (R00658, EC 4.2.1.11). Catalysed by enolase 1/2/3: eno (MAF_10330).
Oxaloacetate => (S)-Malate. (S)-Malate + NAD+ <=> Oxaloacetate + NADH + H+ (R00342, EC 1.1.1.37). Catalysed by malate dehydrogenase: mdh (MAF_12590).
Acetate <=> Acetyl phosphate. ATP + Acetate <=> ADP + Acetyl phosphate (R00315, EC 2.7.2.1). Catalysed by acetate kinase: ackA (MAF_04110).
Acetyl phosphate <=> Acetyl-CoA. Acetyl-CoA + Orthophosphate <=> CoA + Acetyl phosphate (R00230, EC 2.3.1.8). Catalysed by phosphate acetyltransferase: pta (MAF_04100).
Acetate <=> Acetyl-CoA. ATP + Acetate + CoA <=> AMP + Diphosphate + Acetyl-CoA (R00235, EC 6.2.1.1). Catalysed by acetyl-CoA synthetase: acs (MAF_36740).
(2R)-3-Sulfolactate => 3-Sulfopyruvate. (2R)-3-Sulfolactate + NAD+ <=> 3-Sulfopyruvate + NADH + H+ (R07136, EC 1.1.1.37). Catalysed by malate dehydrogenase: mdh.
D-Fructose 1,6-bisphosphate => D-Fructose 6-phosphate. D-Fructose 1,6-bisphosphate + H2O <=> D-Fructose 6-phosphate + Orthophosphate (R00762, EC 3.1.3.11). Catalysed by fructose-1,6-bisphosphatase II: MAF_11140.
L-Serine => 5,10-Methylenetetrahydromethanopterin. L-Serine + 5,6,7,8-Tetrahydromethanopterin <=> 5,10-Methylenetetrahydromethanopterin + Glycine + H2O (R09099, EC 2.1.2.1). Catalysed by glycine hydroxymethyltransferase: glyA2, glyA1.
2-Phospho-D-glycerate <=> 3-Phospho-D-glycerate (R01518, EC 5.4.2.11). Catalysed by 2,3-bisphosphoglycerate-dependent phosphoglycerate mutase: gpm1 (MAF_04930).
Phosphoenolpyruvate => Enolpyruvoyl-2-diphospho-5'-guanosine. Phosphoenolpyruvate + GTP <=> Enolpyruvoyl-2-diphospho-5'-guanosine + Diphosphate (R12646, EC 2.7.7.105). Catalysed by 2-phospho-L-lactate/phosphoenolpyruvate guanylyltransferase: MAF_29880.
Enolpyruvoyl-2-diphospho-5'-guanosine + 7,8-Didemethyl-8-hydroxy-5-deazariboflavin => Dehydro coenzyme F420-0. Enolpyruvoyl-2-diphospho-5'-guanosine + 7,8-Didemethyl-8-hydroxy-5-deazariboflavin <=> GMP + Dehydro coenzyme F420-0 (R12648, EC 2.7.8.28). Catalysed by LPPG:FO 2-phospho-L-lactate transferase: fbiA.
Dehydro coenzyme F420-0 => Coenzyme F420-0. Coenzyme F420-0 + FMN <=> Dehydro coenzyme F420-0 + Reduced FMN (R12720, EC 1.3.8.17). Catalysed by dehydro coenzyme F420 reductase / coenzyme F420-0:L-glutamate ligase / coenzyme F420-1:gamma-L-glutamate ligase: fbiB.
S-(Hydroxymethyl)glutathione => S-Formylglutathione. S-(Hydroxymethyl)glutathione + NAD+ <=> S-Formylglutathione + NADH + H+ (R06983, EC 1.1.1.284). Catalysed by S-(hydroxymethyl)glutathione dehydrogenase / alcohol dehydrogenase: adhB (MAF_07730).

[Modules complete in this genome]
Serine biosynthesis, glycerate-3P => serine (M00020)
